One subsystem of The Consensus Genome-Scale Metabolic Model of Yeast (hongzhonglu/digital_cell_course), a genome-scale metabolic model of Saccharomyces cerevisiae S288C: 8 reactions and 20 genes.

- UDP-D-glucose [cytoplasm] -> (1->3)-beta-D-glucan [cell envelope] + H+ [cytoplasm] + UDP [cytoplasm]. 1,3-beta-glucan synthase (EC 2.4.1.34), encoded by (RHO1 [YPR165W] and FKS1 [YLR342W]) or (RHO1 [YPR165W] and GSC2 [YGR032W]) or (RHO1 [YPR165W] and FKS3 [YMR306W]). PMID 7649185. MetaNetX ID curated (PR #220)
- UDP-D-glucose [cytoplasm] -> (1->6)-beta-D-glucan [cell envelope] + H+ [cytoplasm] + UDP [cytoplasm]. 1,6-beta-glucan synthase, encoded by SKN1 [YGR143W] or KRE6 [YPR159W]. PMID 8321211.
- D-glucose 6-phosphate + UDP-D-glucose -> alpha,alpha-trehalose 6-phosphate + H+ + UDP in the cytoplasm. alpha,alpha-trehalose-phosphate synthase (UDP-forming) (EC 2.4.1.15, 3.1.3.12), encoded by (TPS1 [YBR126C] and TPS2 [YDR074W] and TSL1 [YML100W]) or (TPS1 [YBR126C] and TPS2 [YDR074W] and TPS3 [YMR261C]). PMID 21623372. MetaNetX ID curated (PR #220)
- alpha,alpha-trehalose 6-phosphate + H2O -> phosphate + trehalose in the cytoplasm. trehalose-phosphatase (EC 2.4.1.15, 3.1.3.12), encoded by (TPS1 [YBR126C] and TPS2 [YDR074W] and TSL1 [YML100W]) or (TPS1 [YBR126C] and TPS2 [YDR074W] and TPS3 [YMR261C]). PMID 21623372.
- H2O + trehalose -> 2 D-glucose in the cytoplasm. alpha,alpha-trehalase (EC 3.2.1.28), encoded by NTH1 [YDR001C]. PMID 8764988.
- (1->3)-beta-D-glucan + H2O -> D-glucose in the extracellular. exo-1,3-beta-glucan glucohydrase (EC 3.2.1.58, 3.2.1.6), encoded by EXG2 [YDR261C] or BGL2 [YGR282C] or EXG1 [YLR300W] or DSE4 [YNR067C] or SPR1 [YOR190W]. PMID 8458852.
- UDP-D-glucose -> glycogen + H+ + UDP in the cytoplasm. glycogen (starch) synthase (EC 2.4.1.11, 2.4.1.186), encoded by (GSY1 [YFR015C] and GLG2 [YJL137C]) or (GSY1 [YFR015C] and GLG1 [YKR058W]) or (GLG2 [YJL137C] and GSY2 [YLR258W]) or (GLG1 [YKR058W] and GSY2 [YLR258W]). PMID 8900126. MetaNetX ID curated (PR #220) | model.S(610,399) curated (PR #222)
- H2O + 6-O-alpha-D-glucopyranosyl-D-fructofuranose -> D-fructose + D-glucose in the cytoplasm. alpha-glucosidase (EC 3.2.1.20), no gene assigned. added after the Biolog update (PR #149); sabiork:11700;6-O-alpha-D-glucopyranosyl-D-fructofuranose_C Source

Subsystem: Starch and sucrose metabolism